Tyrosine, Tryptophan, and Phenylalanine Metabolism in Streptomyces coelicolor A3(2)
Subsystem of iMK1208_HW_corrected (Streptomyces_coelicolor-GEM), a genome-scale metabolic model of Streptomyces coelicolor A3(2). It holds 31 reactions and 36 genes.

reaction | equation | compartment | EC | gene rule | PMID
DDPA: 3-deoxy-D-arabino-heptulosonate 7-phosphate synthetase | H2O + Phosphoenolpyruvate + D-Erythrose 4-phosphate -> Phosphate + 2-Dehydro-3-deoxy-D-arabino-heptonate 7-phosphate | cytoplasm | 4.1.2.15 | SCO2115 or SCO3210 | -
DHQS: 3-dehydroquinate synthase | 2-Dehydro-3-deoxy-D-arabino-heptonate 7-phosphate -> Phosphate + 3-Dehydroquinate | cytoplasm | 4.2.3.4 | SCO1494 | -
DHQTi: 3-dehydroquinate dehydratase, irreversible | 3-Dehydroquinate -> H2O + 3-Dehydroshikimate | cytoplasm | 4.2.1.10 | SCO1961 | -
SHK3Dr: shikimate dehydrogenase | NADPH + H+ + 3-Dehydroshikimate <-> NADP+ + Shikimate | cytoplasm | 1.1.1.25 | SCO1498 | -
SHKK: shikimate kinase | ATP + Shikimate -> H+ + ADP + Shikimate 5-phosphate | cytoplasm | 2.7.1.71 | SCO1495 | -
PSCVT: 3-phosphoshikimate 1-carboxyvinyltransferase | Phosphoenolpyruvate + Shikimate 5-phosphate <-> Phosphate + 5-O-(1-Carboxyvinyl)-3-phosphoshikimate | cytoplasm | 2.5.1.19 | SCO5212 or SCO6819 | -
CHORS: chorismate synthase | 5-O-(1-Carboxyvinyl)-3-phosphoshikimate -> Phosphate + chorismate | cytoplasm | 4.2.3.5 | SCO1496 | -
ANS: anthranilate synthase | L-Glutamine + chorismate -> H+ + Pyruvate + L-Glutamate + Anthranilate | cytoplasm | 4.1.3.27 | (SCO3213 and SCO3214) or SCO2043 or SCO2117 | -
ANPRT: anthranilate phosphoribosyltransferase | 5-Phospho-alpha-D-ribose 1-diphosphate + Anthranilate -> Diphosphate + N-(5-Phospho-D-ribosyl)anthranilate | cytoplasm | 2.4.2.18 | SCO2147 or SCO3212 | -
PRAIi: phosphoribosylanthranilate isomerase (irreversible) | N-(5-Phospho-D-ribosyl)anthranilate -> 1-(2-Carboxyphenylamino)-1-deoxy-D-ribulose 5-phosphate | cytoplasm | 5.3.1.24 | SCO2050 | -
IGPS: indole-3-glycerol-phosphate synthase | H+ + 1-(2-Carboxyphenylamino)-1-deoxy-D-ribulose 5-phosphate -> H2O + CO2 + C'-(3-Indolyl)-glycerol 3-phosphate | cytoplasm | 4.1.1.48 | SCO2039 or SCO3211 | -
TRPS1: tryptophan synthase (indoleglycerol phosphate) | L-Serine + C'-(3-Indolyl)-glycerol 3-phosphate -> H2O + Glyceraldehyde 3-phosphate + L-Tryptophan | cytoplasm | 4.2.1.20 | SCO2036 and SCO2037 | -
TRPO2: L-Tryptophan:oxygen 2,3-oxidoreductase (decyclizing) | O2 + L-Tryptophan -> L-Formylkynurenine | cytoplasm | 1.13.11.11 | SCO3646 | -
FKYNH: N-Formyl-L-kynurenine amidohydrolase | H2O + L-Formylkynurenine -> H+ + Formate + L-Kynurenine | cytoplasm | 3.5.1.9 | SCO3644 | -
KYN: kynureninase | H2O + L-Kynurenine -> H+ + L-Alanine + Anthranilate | cytoplasm | 3.7.1.3 | SCO3645 | -
LFORKYNHYD: L-Formylkynurenine hydrolase | H2O + L-Formylkynurenine -> H+ + L-Alanine + N-Formylanthranilate | cytoplasm | 3.7.1.3 | SCO3645 | -
FANH: N-Formylanthranilate amidohydrolase | H2O + N-Formylanthranilate -> H+ + Formate + Anthranilate | cytoplasm | 3.5.1.9 | SCO3644 | -
TRPS3: tryptophan synthase (indoleglycerol phosphate) | C'-(3-Indolyl)-glycerol 3-phosphate -> Glyceraldehyde 3-phosphate + Indole | cytoplasm | 4.2.1.20 | SCO2036 and SCO2037 | -
TRPS2: tryptophan synthase (indole) | L-Serine + Indole -> H2O + L-Tryptophan | cytoplasm | 4.2.1.20 | SCO2036 and SCO2037 | -
PHETA1: phenylalanine transaminase | 2-Oxoglutarate + L-Phenylalanine <-> L-Glutamate + Phenylpyruvate | cytoplasm | 2.6.1.58 | SCO1859 or SCO2053 or SCO3944 or SCO4645 or SCO3658 | -
TYRTA: tyrosine transaminase | 2-Oxoglutarate + L-Tyrosine <-> L-Glutamate + 3-(4-Hydroxyphenyl)pyruvate | cytoplasm | 2.6.1.5 | SCO1859 or SCO2053 or SCO3944 or SCO4645 or SCO3658 | -
34HPPOR: 4-Hydroxyphenylpyruvate:oxygen oxidoreductase | O2 + 3-(4-Hydroxyphenyl)pyruvate -> CO2 + Homogentisate | cytoplasm | 1.13.11.27 | SCO2927 | -
HGNTOR: Homogentisate:oxygen 1,2-oxidoreductase (decyclizing) | O2 + Homogentisate -> H+ + 4-Maleylacetoacetate | cytoplasm | 1.13.11.5 | SCO1715 | -
MACACI: maleylacetoacetate isomerase | 4-Maleylacetoacetate -> 4-Fumarylacetoacetate | cytoplasm | 5.2.1.2 | - | -
FUMAC: fumarylacetoacetase | H2O + 4-Fumarylacetoacetate -> H+ + Fumarate + Acetoacetate | cytoplasm | 3.7.1.2 | SCO4580 | -
CHORM: chorismate mutase | chorismate -> Prephenate | cytoplasm | 5.4.99.5 | SCO2019 or SCO1762 | -
PPND: prephenate dehydrogenase | NAD+ + Prephenate -> NADH + CO2 + 3-(4-Hydroxyphenyl)pyruvate | cytoplasm | 1.3.1.12 | SCO1761 or SCO3221 | -
PPNDH: prephenate dehydratase | H+ + Prephenate -> H2O + CO2 + Phenylpyruvate | cytoplasm | 4.2.1.51 | SCO3962 | -
HKYNH: 3-Hydroxy-L-kynurenine hydrolase | H2O + 3-Hydroxy-L-kynurenine -> L-Alanine + 3-Hydroxyanthranilate | cytoplasm | 3.7.1.3 | SCO3645 | -
PHYCBOXL: L-Phenylalanine carboxy-lyase | H+ + L-Phenylalanine -> CO2 + Phenethylamine | cytoplasm | 4.1.1.28 | - | -
PEAMNO: Phenethylamine oxidase | H2O + O2 + Phenethylamine -> Ammonium + Hydrogen peroxide + Phenylacetaldehyde | cytoplasm | 1.4.3.6 | - | -